L-lysine biosynthesis II in Ruminococcus sp.
Subsystem of Generated by homology with MetaCyc database (JunGeng/Microbiota-D3), a genome-scale metabolic model of Ruminococcus sp.. It holds 5 reactions and 6 genes.

- L-aspartate 4-semialdehyde + pyruvate => (2S,4S)-4-hydroxy-2,3,4,5-tetrahydrodipicolinate + H+ + H2O in the system. 4-hydroxy-tetrahydrodipicolinate synthase (EC 4.3.3.7), encoded by YP_007784055.1. PMID 20503968.
- (2S,4S)-4-hydroxy-2,3,4,5-tetrahydrodipicolinate + NADH-P-OR-NOP + H+ => (S)-2,3,4,5-tetrahydrodipicolinate + NAD(P)+ + H2O in the system. 4-hydroxy-tetrahydrodipicolinate reductase (EC 1.17.1.8), encoded by YP_007784054.1. PMID 4378965.
- L,L-diaminopimelate <=> meso-diaminopimelate in the system. diaminopimelate epimerase (EC 5.1.1.7), encoded by YP_007783932.1.
- ATP + L-aspartate => ADP + L-aspartyl-4-phosphate in the system. aspartate kinase;aspartokinase (EC 2.7.2.4), encoded by YP_007783632.1 or YP_007784043.1.
- L-aspartate 4-semialdehyde + NADP+ + phosphate <=> L-aspartyl-4-phosphate + NADPH + H+ in the system. aspartate semialdehyde dehydrogenase;aspartate-beta-semialdehyde dehydrogenase;aspartate-semialdehyde dehydrogenase (EC 1.2.1.11), encoded by YP_007783516.1.

Genes: YP_007784055.1, YP_007783932.1, YP_007784054.1, YP_007783632.1, YP_007784043.1, YP_007783516.1